De Novo Triacylglycerol Biosynthesis TG(20:0/18:2(9Z,12Z)/16:1(9Z)) (PW135334)

Organism: Mus musculus
Category: Metabolic
Propagated by homology from PW020082

Description
A triglyceride (TG, triacylglycerol, TAG, or triacylglyceride) is an ester derived from glycerol and three fatty acids. Triglycerides are the main constituents of body fat in humans and other animals, as well as vegetable fat. They are also present in the blood to enable the bidirectional transference of adipose fat and blood glucose from the liver, and are a major component of human skin oils. (Wikipedia) De novo biosynthesis of triglycerides is also known as the phosphatidic acid pathway, and it is mainly associated with the liver and adipose tissue. All membrane-localized enzymes are coloured dark green in the image. First, dihydroxyacetone phosphate (or glycerone phosphate) from glycolysis is used by the cytosolic enzyme glycerol-3-phosphate dehydrogenase [NAD(+)] to synthesize sn-glycerol 3-phosphate. Second, the mitochondrial outer membrane enzyme glycerol-3-phosphate acyltransferase esterifies an acyl-group to the sn-1 position of sn-glycerol 3-phosphate to form 1-acyl-sn-glycerol 3-phosphate (lysophosphatidic acid or LPA). The next three steps are localized to the endoplasmic reticulum membrane. The enzyme 1-acyl-sn-glycerol-3-phosphate acyltransferase converts LPA into phosphatidic acid (1,2-diacyl-sn-glycerol 3-phosphate) by esterifying an acyl-group to the sn-2 position of the glycerol backbone. Next, magnesium-dependent phosphatidate phosphatase catalyzes the conversion of phosphatidic acid into diacylglycerol. Last, the enzyme diacylglycerol O-acyltransferase synthesizes triacylglycerol from diacylglycerol and a fatty acyl-CoA.

Reactions among these elements
1. Dihydroxyacetone phosphate + NADH => Glycerol 3-phosphate + NAD; catalyst: Glycerol-3-phosphate dehydrogenase [NAD(+)], cytoplasmic (Gpd1)
2. Eicosanoyl-CoA + Glycerol 3-phosphate => Coenzyme A + LysoPA(20:0/0:0); catalyst: Glycerol-3-phosphate acyltransferase (Gpam)
3. LysoPA(20:0/0:0) + Linoleoyl-CoA => Coenzyme A + PA(20:0/18:2(9Z,12Z)); catalyst: 1-Acyl-sn-glycerol-3-phosphate acyltransferase
4. PA(20:0/18:2(9Z,12Z)) + Water => DG(20:0/18:2(9Z,12Z)/0:0) + Phosphate; catalyst: Phosphatidate phosphatase
5. DG(20:0/18:2(9Z,12Z)/0:0) + Palmitoleyl-CoA => TG(20:0/18:2(9Z,12Z)/16:1(9Z)) + Coenzyme A; catalyst: Diacylglycerol O-acyltransferase

Proteins
Glycerol-3-phosphate dehydrogenase [NAD(+)], cytoplasmic (Gpd1, P13707)

Metabolites
Coenzyme A; DG(20:0/18:2(9Z,12Z)/0:0); Dihydroxyacetone phosphate; Eicosanoyl-CoA; Glycerol 3-phosphate; Hydrogen Ion; Linoleoyl-CoA; LysoPA(20:0/0:0); NAD; NADH; PA(20:0/18:2(9Z,12Z)); Palmitoleyl-CoA; Phosphate; TG(20:0/18:2(9Z,12Z)/16:1(9Z)); Water